pyrimidine deoxyribonucleotides dephosphorylation in Enterobacter hormaechei
Subsystem of Enterobacter-Hormaechei (paromita98/RECONSTRUCTION-OF-GENOME-SCALE-METABOLIC-MODEL), a genome-scale metabolic model of Enterobacter hormaechei. It holds 15 reactions and 4 genes.

1. NAD+ phosphohydrolase (rxn00076_c0), EC 3.6.1.22
   H2O + NAD => 2 H+ + AMP + Nicotinamide ribonucleotide  (cytosol)
   Genes: NZ_CP035385_1_129073_128618 or NZ_CP035385_1_267231_268001 or NZ_CP035385_1_3602871_3603293 or NZ_CP035385_1_4313030_4312440

2. FAD nucleotidohydrolase (rxn00121_c0), EC 3.6.1.9, 3.6.1.19
   H2O + FAD => 2 H+ + AMP + FMN  (cytosol)
   Genes: NZ_CP035385_1_129073_128618 or NZ_CP035385_1_3602871_3603293 or NZ_CP035385_1_4313030_4312440

3. UDP-glucose glucophosphohydrolase (rxn00212_c0), EC 3.6.1.9, 3.6.1.19
   H2O + UDP-glucose => 2 H+ + UMP + Glucose-1-phosphate  (cytosol)
   Genes: NZ_CP035385_1_129073_128618 or NZ_CP035385_1_3602871_3603293 or NZ_CP035385_1_4313030_4312440

4. GTP diphosphohydrolase (diphosphate-forming) (rxn00301_c0), EC 3.6.1.9, 3.6.1.19
   H2O + GTP => PPi + 2 H+ + GMP  (cytosol)
   Genes: NZ_CP035385_1_129073_128618 or NZ_CP035385_1_3602871_3603293 or NZ_CP035385_1_4313030_4312440

5. 3'-phosphoadenylyl-sulfate sulfohydrolase (rxn00359_c0), EC 3.6.1.9, 3.6.1.19
   H2O + 3-phosphoadenylylsulfate => 2 H+ + Adenosine 3-5-bisphosphate + Sulfate  (cytosol)
   Genes: NZ_CP035385_1_129073_128618 or NZ_CP035385_1_3602871_3603293 or NZ_CP035385_1_4313030_4312440

6. Uridine triphosphate pyrophosphohydrolase (rxn00463_c0), EC 3.6.1.9, 3.6.1.19
   H2O + UTP => PPi + 2 H+ + UMP  (cytosol)
   Genes: NZ_CP035385_1_129073_128618 or NZ_CP035385_1_3602871_3603293 or NZ_CP035385_1_4313030_4312440

7. Inosine 5'-triphosphate pyrophosphohydrolase (rxn00514_c0), EC 3.6.1.9, 3.6.1.19
   H2O + ITP => PPi + 2 H+ + IMP  (cytosol)
   Genes: NZ_CP035385_1_129073_128618 or NZ_CP035385_1_3602871_3603293 or NZ_CP035385_1_4313030_4312440

8. 2'-Deoxyguanosine 5'-triphosphate diphosphohydrolase (rxn01351_c0), EC 3.6.1.9, 3.6.1.19
   H2O + dGTP => PPi + 2 H+ + dGMP  (cytosol)
   Genes: NZ_CP035385_1_129073_128618 or NZ_CP035385_1_3602871_3603293 or NZ_CP035385_1_4313030_4312440

9. dUTP nucleotidohydrolase (rxn01519_c0), EC 3.6.1.9, 3.6.1.19
   H2O + dUTP => PPi + 2 H+ + dUMP  (cytosol)
   Genes: NZ_CP035385_1_129073_128618 or NZ_CP035385_1_3602871_3603293 or NZ_CP035385_1_4313030_4312440

10. XTP pyrophosphohydrolase (rxn01962_c0), EC 3.6.1.9, 3.6.1.19
   H2O + XTP => PPi + 2 H+ + XMP  (cytosol)
   Genes: NZ_CP035385_1_129073_128618 or NZ_CP035385_1_3602871_3603293 or NZ_CP035385_1_4313030_4312440

11. Deamino-NAD+ nucleotidohydrolase (rxn02154_c0), EC 3.6.1.22
   H2O + Deamido-NAD => 2 H+ + AMP + Nicotinate ribonucleotide  (cytosol)
   Genes: NZ_CP035385_1_129073_128618 or NZ_CP035385_1_267231_268001 or NZ_CP035385_1_3602871_3603293 or NZ_CP035385_1_4313030_4312440

12. Dephospho-CoA nucleotidohydrolase (rxn02176_c0), EC 3.6.1.9, 3.6.1.19
   H2O + Dephospho-CoA => 2 H+ + AMP + Phosphopantetheine  (cytosol)
   Genes: NZ_CP035385_1_129073_128618 or NZ_CP035385_1_3602871_3603293 or NZ_CP035385_1_4313030_4312440

13. 2'-Deoxyinosine-5'-triphosphate pyrophosphohydrolase (rxn02518_c0), EC 3.6.1.9, 3.6.1.19
   H2O + dITP => PPi + 2 H+ + dIMP  (cytosol)
   Genes: NZ_CP035385_1_129073_128618 or NZ_CP035385_1_3602871_3603293 or NZ_CP035385_1_4313030_4312440

14. Dinucleotide nucleotidohydrolase (rxn05763_c0), EC 3.6.1.9, 3.6.1.19
   H2O + Dinucleotide => 2 Mononucleotide  (cytosol)
   Genes: NZ_CP035385_1_129073_128618 or NZ_CP035385_1_3602871_3603293 or NZ_CP035385_1_4313030_4312440

15. inosine triphosphate pyrophosphatase (rxn11771_c0), EC 3.6.1.9, 3.6.1.19
   H2O + 6-Thioinosine-5'-triphosphate => PPi + H+ + 6-Thioinosine 5'-monophosphate  (cytosol)
   Genes: NZ_CP035385_1_129073_128618 or NZ_CP035385_1_3602871_3603293 or NZ_CP035385_1_4313030_4312440

Genes: NZ_CP035385_1_129073_128618, NZ_CP035385_1_267231_268001, NZ_CP035385_1_3602871_3603293, NZ_CP035385_1_4313030_4312440